Peptide metabolism in Helicobacter pylori 83
Subsystem of AGORA2 Helicobacter pylori 83, a genome-scale metabolic model of Helicobacter pylori 83, version 2.01. It holds 18 reactions and 2 genes.
Reactions are grouped by the subsystem they have in other AGORA2 strains.

reaction | equation | compartment | EC | gene rule | PMID
ALAASP1c: Hydrolysis of L-alanyl-L-aspartate | L-alanyl-L-aspartate + H2O ⇌ L-alanine + L-aspartate | cytoplasm | 3.4.11.23 | HMPREF0462_RS06425 or HMPREF0462_RS04080 | -
ALAGLN1c: Hydrolysis of L-alanyl-L-glutamine | L-alanyl-L-glutamine + H2O ⇌ L-alanine + L-glutamine | cytoplasm | 3.4.11.23 | HMPREF0462_RS06425 or HMPREF0462_RS04080 | -
ALAGLU1c: Hydrolysis of L-alanyl-L-glutamate | L-alanyl-L-glutamate + H2O ⇌ L-alanine + L-glutamate | cytoplasm | 3.4.11.23 | HMPREF0462_RS06425 or HMPREF0462_RS04080 | -
ALAGLY1c: Hydrolysis of L-alanylglycine | L-alanylglycine + H2O ⇌ L-alanine + Glycine | cytoplasm | 3.4.11.23 | HMPREF0462_RS06425 or HMPREF0462_RS04080 | -
ALAHIS1c: Hydrolysis of L-alanyl-L-histidine | L-alanyl-L-histidine + H2O ⇌ L-alanine + L-histidine | cytoplasm | 3.4.11.23 | HMPREF0462_RS06425 or HMPREF0462_RS04080 | -
ALALEU1c: Hydrolysis of L-alanyl-L-leucine | L-alanyl-L-leucine + H2O ⇌ L-alanine + L-leucine | cytoplasm | 3.4.11.23 | HMPREF0462_RS06425 or HMPREF0462_RS04080 | -
ALATHR1c: Hydrolysis of L-alanyl-L-threonine | L-alanyl-L-threonine + H2O ⇌ L-alanine + L-threonine | cytoplasm | 3.4.11.23 | HMPREF0462_RS06425 or HMPREF0462_RS04080 | -
METALA1c: Hydrolysis of L-methionyl-L-alanine | H2O + L-methionyl-L-alanine ⇌ L-alanine + L-methionine | cytoplasm | 3.4.11.23 | HMPREF0462_RS06425 or HMPREF0462_RS04080 | -
GLYMET1c: Hydrolysis of Glycyl-L-methionine | Glycyl-L-methionine + H2O ⇌ Glycine + L-methionine | cytoplasm | 3.4.11.23 | HMPREF0462_RS06425 or HMPREF0462_RS04080 | -
GLYASN1c: Hydrolysis of Glycyl-L-asparagine | Glycyl-L-asparagine + H2O ⇌ L-asparagine + Glycine | cytoplasm | 3.4.11.23 | HMPREF0462_RS06425 or HMPREF0462_RS04080 | -
GLYASP1c: Hydrolysis of Glycyl-L-aspartate | Glycyl-L-aspartate + H2O ⇌ L-aspartate + Glycine | cytoplasm | 3.4.11.23 | HMPREF0462_RS06425 or HMPREF0462_RS04080 | -
GLYGLN1c: Hydrolysis of Glycyl-L-glutamine | Glycyl-L-glutamine + H2O ⇌ L-glutamine + Glycine | cytoplasm | 3.4.11.23 | HMPREF0462_RS06425 or HMPREF0462_RS04080 | -
GLYGLU1c: Hydrolysis of Glycyl-L-glutamate | Glycyl-L-glutamate + H2O ⇌ L-glutamate + Glycine | cytoplasm | 3.4.11.23 | HMPREF0462_RS06425 or HMPREF0462_RS04080 | -
GLYLEUHYDROc: Hydrolysis of Glycylleucine | Glycylleucine + H2O ⇌ Glycine + L-leucine | cytoplasm | 3.4.11.2 | HMPREF0462_RS06425 or HMPREF0462_RS04080 | -
GLYPHEHYc: Hydrolysis of Glycylphenylalanine | Glycylphenylalanine + H2O ⇌ Glycine + L-phenylalanine | cytoplasm | 3.4.11.2 | HMPREF0462_RS06425 or HMPREF0462_RS04080 | -
GLYPROPRO1c: Hydrolysis of Prolylglycine | Glycylproline + H2O ⇌ Glycine + L-proline | cytoplasm | 3.4.13.18 | HMPREF0462_RS06425 or HMPREF0462_RS04080 | -
GLYTYR1c: Hydrolysis of Glycyl-L-tyrosine | Glycyl-L-tyrosine + H2O ⇌ Glycine + L-tyrosine | cytoplasm | 3.4.11.23 | HMPREF0462_RS06425 or HMPREF0462_RS04080 | -
AMPTASEGC: Gly-Cys aminopeptidase | Gly-Cys + H2O → L-cysteine + Glycine | cytoplasm | - | HMPREF0462_RS06425 or HMPREF0462_RS04080 | -